One subsystem of SRR9222033.asm1 (Gibbons-Lab/2021_microbiome_course_data), a genome-scale metabolic model of an organism or community that the file does not name: 5 reactions and 7 genes.
The model file names no subsystems; reactions are grouped by the subsystem or pathway that their identifiers have in BiGG, VMH, KEGG or MetaCyc, so a group may be only a fragment of its pathway.

- Formaldehyde + H2O + Nicotinamide adenine dinucleotide => Formate + 2 H+ + Nicotinamide adenine dinucleotide - reduced in the cytosol. Aldehyde dehydrogenase  formaldehyde  NAD (EC 1.2.1.46), encoded by k141_69_30 or k141_92_9.
- 2 H+ [cytosol] + Menaquinol 8 [cytosol] + 0.5 O2 [cytosol] => H2O [cytosol] + 2 H+ [extracellular space] + Menaquinone 8 [cytosol]. CYTBD2, encoded by k141_166_3.
- Ethanolamine + Reduced FMN + O2 => Acetaldehyde + FMN C17H19N4O9P + Nitrite + 6 H+ in the cytosol. Nitronate Monooxygenase, encoded by k141_156_209 or k141_156_238.
- Carboxymycobactin T (R=8 carbon, final carbon is carboxyl group) [cytosol] + Iron (Fe3+) [extracellular space] => Iron(III) chelated carboxymycobactin T (R=8 carbon, final carbon is carboxyl group) [cytosol]. CMCBTFL, encoded by k141_179_77 and k141_66_9.
- Iron(III) chelated carboxymycobactin T (R=8 carbon, final carbon is carboxyl group) => Carboxymycobactin T (R=8 carbon, final carbon is carboxyl group) + Iron (Fe3+) + H+ in the cytosol. CMCBTFU, encoded by k141_179_77 and k141_66_9.

Genes: k141_69_30, k141_92_9, k141_179_77, k141_66_9, k141_166_3, k141_156_209, k141_156_238

Subsystem: Redox Metabolism